Escherichia_16 (cgj-tang/MAMBO_MCMC_run): genome-scale metabolic model of Escherichia coli 83972
File Escherichia_16.xml in the GitHub repository cgj-tang/MAMBO_MCMC_run.

The model has 1779 reactions, 1641 metabolites and 1143 genes. Metabolites by compartment: cytosol_0 1490, extracellular_0 151.
The model file names no subsystems; reactions are grouped by the subsystem or pathway that their identifiers have in BiGG, VMH, KEGG or MetaCyc, so a group may be only a fragment of its pathway.

Subsystems (reactions, genes):
- Reactions with no subsystem: 443, 313
- Transport: 187, 273
- Exchange and demand reactions: 154, 0
- Purine metabolism: 71, 58
- Pyrimidine metabolism: 66, 52
- Arginine and proline metabolism: 34, 43
- Fatty acid biosynthesis: 28, 10
- Glycine, serine and threonine metabolism: 26, 46
- Glycolysis / Gluconeogenesis: 24, 45
- Porphyrin and chlorophyll metabolism: 24, 19
- Cysteine and methionine metabolism: 20, 20
- Alanine, aspartate and glutamate metabolism: 20, 24
- Phenylalanine, tyrosine and tryptophan biosynthesis: 20, 27
- Pentose and glucuronate interconversions: 19, 28
- Amino sugar and nucleotide sugar metabolism: 19, 21
- Fructose and mannose metabolism: 18, 20
- Fatty acid elongation: 18, 6
- Glyoxylate and dicarboxylate metabolism: 18, 30
- Lipopolysaccharide biosynthesis: 18, 16
- Pentose phosphate pathway: 17, 27
- Pyruvate metabolism: 16, 28
- Ubiquinone and other terpenoid-quinone biosynthesis: 16, 17
- Folate biosynthesis: 15, 12
- Propanoate metabolism: 15, 25
- Pantothenate and CoA biosynthesis: 15, 13
- Nicotinate and nicotinamide metabolism: 15, 22
- Histidine metabolism: 14, 12
- Terpenoid backbone biosynthesis: 14, 10
- Galactose metabolism: 14, 18
- Starch and sucrose metabolism: 13, 15
- Vitamin B6 metabolism: 12, 13
- Lysine degradation: 11, 10
- Citrate cycle (TCA cycle): 11, 19
- Valine, leucine and isoleucine biosynthesis: 11, 7
- Glycerophospholipid metabolism: 10, 13
- Biosynthesis of unsaturated fatty acids: 10, 2
- One carbon pool by folate: 10, 7
- Glutathione metabolism: 9, 15
- Riboflavin metabolism: 9, 7
- Valine, leucine and isoleucine degradation: 9, 8
- Tryptophan metabolism: 8, 6
- Primary bile acid biosynthesis: 8, 7
- Thiamine metabolism: 8, 7
- beta-Alanine metabolism: 8, 12
- Lysine biosynthesis: 8, 6
- Ascorbate and aldarate metabolism: 8, 12
- Naphthalene degradation: 8, 12
- Peptidoglycan biosynthesis: 7, 5
- Streptomycin biosynthesis: 6, 10
- Nitrogen metabolism: 6, 6
- Taurine and hypotaurine metabolism: 6, 11
- Inositol phosphate metabolism: 6, 4
- Anthocyanin biosynthesis: 6, 1
- Methane metabolism: 5, 11
- Phenylalanine metabolism: 5, 8
- Fatty Acid Degradation: 5, 13
- Geraniol degradation: 5, 5
- Isoquinoline alkaloid biosynthesis: 5, 3
- Biotin metabolism: 5, 6
- Sphingolipid metabolism: 4, 3
- Phenylpropanoid biosynthesis: 4, 1
- Retinol metabolism: 4, 8
- Carbon fixation in photosynthetic organisms: 4, 8
- D-Glutamine and D-glutamate metabolism: 4, 5
- Sulfur metabolism: 4, 5
- Drug metabolism - other enzymes: 4, 5
- Limonene and pinene degradation: 3, 3
- alpha-Linolenic acid metabolism: 3, 2
- Glycerolipid metabolism: 3, 10
- Cyanoamino acid metabolism: 3, 5
- Aminobenzoate degradation: 3, 3
- Ether lipid metabolism: 3, 2
- L-idonate degradation: 3, 2
- superpathway of chorismate metabolism: 3, 3
- Polycyclic aromatic hydrocarbon degradation: 3, 2
- Butanoate metabolism: 3, 6
- Chloroalkane and chloroalkene degradation: 3, 9
- Drug metabolism - cytochrome P450: 3, 7
- Tyrosine metabolism: 3, 8
- Biosynthesis of siderophore group nonribosomal peptides: 2, 3
- Flavone and flavonol biosynthesis: 2, 2
- glycerol-3-phosphate to cytochrome bo oxidase electron transfer: 2, 3
- Lipid A-core biosynthesis (E. coli K-12): 2, 2
- Carbon fixation pathways in prokaryotes: 2, 10
- Steroid biosynthesis: 2, 1
- Arachidonic acid metabolism: 2, 1
- D-Arginine and D-ornithine metabolism: 2, 2
- sophoraflavanone G biosynthesis: 2, 2
- Selenocompound metabolism: 2, 2
- adenosylcobalamin biosynthesis II (aerobic): 2, 1
- D-Alanine metabolism: 2, 2
- aerobic respiration I (cytochrome c): 2, 10
- Carotenoid biosynthesis: 2, 2
- L-carnitine degradation I: 2, 2
- Glycosphingolipid biosynthesis - ganglio series: 2, 2
- Zeatin biosynthesis: 2, 1
- long-chain fatty acid activation: 2, 1
- methylglyoxal degradation VI: 1, 1
- S-adenosyl-L-methionine cycle I: 1, 1
- superpathway of purines degradation in plants: 1, 1
- homospermidine biosynthesis: 1, 1
- superpathway of (Kdo)2-lipid A biosynthesis: 1, 1
- (aminomethyl)phosphonate degradation: 1, 1
- kievitone detoxification: 1, 2
- Tropane, piperidine and pyridine alkaloid biosynthesis: 1, 1
- Phosphonate and phosphinate metabolism: 1, 1
- anaerobic aromatic compound degradation (Thauera aromatica): 1, 2
- iron reduction and absorption: 1, 1
- 2-deoxy-D-glucose 6-phosphate degradation: 1, 2
- spermine and spermidine degradation I: 1, 1
- pyruvate fermentation to opines: 1, 1
- fructan biosynthesis: 1, 1
- glycerol degradation I: 1, 1
- citrate lyase activation: 1, 1
- superpathway of phospholipid biosynthesis I (bacteria): 1, 1
- Clavulanic acid biosynthesis: 1, 1
- 1,3-propanediol biosynthesis (engineered): 1, 1
- Lipoic acid metabolism: 1, 2
- Indole alkaloid biosynthesis: 1, 1
- superoxide radicals degradation: 1, 3
- TCA cycle VII (acetate-producers): 1, 1
- glucose and glucose-1-phosphate degradation: 1, 1
- rubber biosynthesis: 1, 1
- galactitol degradation: 1, 1
- glycerol degradation V: 1, 4
- formaldehyde oxidation II (glutathione-dependent): 1, 1
- aromatic biogenic amine degradation (bacteria): 1, 1
- heterolactic fermentation: 1, 1
- superpathway of phospholipid biosynthesis II (plants): 1, 1
- ATP biosynthesis: 1, 6
- Penicillin and cephalosporin biosynthesis: 1, 2
- Caprolactam degradation: 1, 1
- superpathway of methylglyoxal degradation: 1, 2
- L-methionine degradation II: 1, 1
- lactose degradation II: 1, 1
- Toluene degradation: 1, 2
- ophiobolin F biosynthesis: 1, 1
- Synthesis and degradation of ketone bodies: 1, 1
- Benzoate degradation: 1, 2
- Metabolism of xenobiotics by cytochrome P450: 1, 7
- pyruvate to cytochrome bo oxidase electron transfer: 1, 1
- L-lysine biosynthesis V: 1, 1
- Sesquiterpenoid and triterpenoid biosynthesis: 1, 1
- cinnamate esters biosynthesis: 1, 1
- Atrazine degradation: 1, 1
- superpathway of cytosolic glycolysis (plants), pyruvate dehydrogenase and TCA cycle: 1, 5
- Styrene degradation: 1, 1
- trehalose biosynthesis I: 1, 1
- sedoheptulose bisphosphate bypass: 1, 1
- C5-Branched dibasic acid metabolism: 1, 1
- L-cysteine degradation III: 1, 1
- superpathway of purine nucleotides de novo biosynthesis II: 1, 1
- pentose phosphate pathway (oxidative branch) I: 1, 1
- Monoterpenoid biosynthesis: 1, 1
- beta-alanine biosynthesis II: 1, 1
- 2'-deoxymugineic acid phytosiderophore biosynthesis: 1, 1
- L-leucine degradation I: 1, 0

Biomass reaction GramNegativeBiomass auto biomass: 35.5403 H2O + 40.1102 ATP + 0.00309647 NAD + 0.00309647 NADP + 0.00309647 CoA + 0.00309647 FAD + 0.00309647 Pyridoxal phosphate + 0.00309647 S-Adenosyl-L-methionine + 0.219088 L-Glutamate + 0.00309647 Heme + 0.00309647 Mn2+ + 0.50987 Glycine + 0.00309647 Zn2+ + 0.427934 L-Alanine + 0.135407 GTP + 0.285438 L-Lysine + 0.200831 L-Aspartate + 0.00309647 GSH + 0.00309647 Sulfate + 0.246697 L-Arginine + 0.0841036 CTP + 0.219088 L-Glutamine + 0.179456 L-Serine + 0.00309647 TPP + 0.00309647 Cu2+ + 0.127801 L-Methionine + 0.0908319 UTP + 0.00309647 Ca2+ + 0.0472019 L-Tryptophan + 0.154519 L-Phenylalanine + 0.120677 L-Tyrosine + 0.0761465 L-Cysteine + 0.00309647 Tetrahydrofolate + 0.00309647 Cl- + 0.375389 L-Leucine + 0.0158283 dATP + 0.00309647 Putrescine + 0.0792636 L-Histidine + 0.184355 L-Proline + 0.200831 L-Asparagine + 0.00309647 Co2+ + 0.352233 L-Valine + 0.211073 L-Threonine + 0.00309647 Calomide + 0.00309647 10-Formyltetrahydrofolate + 0.00309647 K+ + 0.00309647 Riboflavin + 0.0162128 dGTP + 0.00309647 Mg + 0.00309647 Spermidine + 0.241799 L-Isoleucine + 0.00309647 5-Methyltetrahydrofolate + 0.0162128 dCTP + 0.0158283 TTP + 0.00309647 Siroheme + 0.0250106 Bactoprenyl diphosphate + 0.00309647 Fe2+ + 0.00309647 fe3 + 0.00309647 ACP + 0.00309647 2-Demethylmenaquinone 8 + 0.0250106 core oligosaccharide lipid A + 0.00309647 Menaquinone 8 + 0.010648 phosphatidylethanolamine dioctadecanoyl + 0.010648 Phosphatidylglycerol dioctadecanoyl + 0.00309647 Ubiquinone-8 + 0.0250106 Peptidoglycan polymer (n subunits) + 0.010648 Diisoheptadecanoylphosphatidylethanolamine + 0.010648 Dianteisoheptadecanoylphosphatidylethanolamine + 0.010648 Diisoheptadecanoylphosphatidylglycerol + 0.010648 Dianteisoheptadecanoylphosphatidylglycerol + 0.010648 Stearoylcardiolipin (B. subtilis) + 0.010648 Isoheptadecanoylcardiolipin (B. subtilis) + 0.010648 Anteisoheptadecanoylcardiolipin (B. subtilis) + Protein biosynthesis + DNA replication + RNA transcription => 40 ADP + 39.9969 Phosphate + 0.4846 PPi + 40 H+ + 0.00309647 Dimethylbenzimidazole + 0.00309647 Cobinamide + Biomass + 0.00309647 apo-ACP + 0.0250106 Peptidoglycan polymer (n-1 subunits)